Cell Envelope Biosynthesis in Pseudomonas putida KT2440
Subsystem of iJN1463_JS (janisshin/putidaBMCA), a genome-scale metabolic model of Pseudomonas putida KT2440. It holds 63 reactions and 25 genes.
The model file names no subsystems; reactions are grouped by the subsystem or pathway that their identifiers have in BiGG, VMH, KEGG or MetaCyc, so a group may be only a fragment of its pathway.

1. 3-hydroxyacyl-[acyl-carrier-protein] dehydratase (n-C14:0), EC 2.3.1.85, 2.3.1.86, 4.2.1.61, 4.2.1.59, 2.3.1.-
   (R)-3-Hydroxytetradecanoyl-[acyl-carrier protein] -> H2O + Trans-Tetradec-2-enoyl-[acyl-carrier protein]  (cytosol)
   Genes: fabZ or fabA

2. Enoyl-[acyl-carrier-protein] reductase (NADPH) (n-C14:0), EC 2.3.1.86
   H+ + NADPH + Trans-Tetradec-2-enoyl-[acyl-carrier protein] -> Myristoyl-ACP (n-C14:0ACP) + NADP+  (cytosol)

3. 3-oxoacyl-[acyl-carrier-protein] synthase (n-C16:0), EC 2.3.1.86
   H+ + Malonyl-[acyl-carrier protein] + Myristoyl-ACP (n-C14:0ACP) -> 3-Oxohexadecanoyl-[acyl-carrier protein] + Acyl carrier protein + CO2  (cytosol)
   Genes: fabF or fabB or PP_3303

4. 3-oxoacyl-[acyl-carrier-protein] reductase (n-C16:0), EC 2.3.1.86, 2.3.1.-, 2.3.1.85, 1.1.1.100
   3-Oxohexadecanoyl-[acyl-carrier protein] + H+ + NADPH <-> R-3-hydroxypalmitoyl-[acyl-carrier protein] + NADP+  (cytosol)
   Genes: fabG

5. 3-hydroxyacyl-[acyl-carrier-protein] dehydratase (n-C16:0), EC 2.3.1.85, 2.3.1.86, 4.2.1.61, 4.2.1.59, 2.3.1.-
   R-3-hydroxypalmitoyl-[acyl-carrier protein] -> H2O + Trans-Hexadec-2-enoyl-[acyl-carrier protein]  (cytosol)
   Genes: fabZ or fabA

6. Enoyl-[acyl-carrier-protein] reductase (NADPH) (n-C16:0), EC 1.3.1.10
   H+ + NADPH + Trans-Hexadec-2-enoyl-[acyl-carrier protein] -> NADP+ + Palmitoyl-ACP (n-C16:0ACP)  (cytosol)

7. 3-oxoacyl-[acyl-carrier-protein] synthase (n-C18:0), EC 2.3.1.41
   H+ + Malonyl-[acyl-carrier protein] + Palmitoyl-ACP (n-C16:0ACP) -> 3-Oxooctadecanoyl-[acyl-carrier protein] + Acyl carrier protein + CO2  (cytosol)
   Genes: fabB

8. 3-oxoacyl-[acyl-carrier-protein] reductase (n-C18:0), EC 1.1.1.100
   3-Oxooctadecanoyl-[acyl-carrier protein] + H+ + NADPH <-> (R)-3-Hydroxyoctadecanoyl-[acyl-carrier protein] + NADP+  (cytosol)
   Genes: fabG

9. 3-hydroxyacyl-[acyl-carrier-protein] dehydratase (n-C18:0), EC 4.2.1.61, 4.2.1.-, 2.3.1.-
   (R)-3-Hydroxyoctadecanoyl-[acyl-carrier protein] -> H2O + Trans-octadec-2-enoyl-[acyl-carrier protein]  (cytosol)
   Genes: fabZ or fabA

10. Enoyl-[acyl-carrier-protein] reductase (NADPH) (n-C18:0), EC 1.3.1.10
   H+ + NADPH + Trans-octadec-2-enoyl-[acyl-carrier protein] -> NADP+ + Octadecanoyl-ACP (n-C18:0ACP)  (cytosol)

11. Glucosamine-1-phosphate N-acetyltransferase, EC 2.3.1.4, 2.3.1.157
   Acetyl-CoA + D-Glucosamine 1-phosphate -> N-Acetyl-D-glucosamine 1-phosphate + CoA + H+  (cytosol)
   Genes: glmU

12. UDP-N-acetylglucosamine diphosphorylase, EC 2.7.7.23
   N-Acetyl-D-glucosamine 1-phosphate + H+ + UTP -> Diphosphate + UDP-N-acetyl-D-glucosamine  (cytosol)
   Genes: glmU

13. UDP-N-acetylglucosamine 1-carboxyvinyltransferase, EC 2.5.1.7
   Phosphoenolpyruvate + UDP-N-acetyl-D-glucosamine -> Phosphate + UDP-N-acetyl-3-O-(1-carboxyvinyl)-D-glucosamine  (cytosol)
   Genes: murA

14. UDP-N-acetylenolpyruvoylglucosamine reductase, EC 1.3.1.98
   H+ + NADPH + UDP-N-acetyl-3-O-(1-carboxyvinyl)-D-glucosamine -> NADP+ + UDP-N-acetylmuramate  (cytosol)
   Genes: murB or glcD

15. UDP-N-acetylmuramoyl-L-alanine synthetase, EC 6.3.2.8
   L-Alanine + ATP + UDP-N-acetylmuramate -> ADP + H+ + Phosphate + UDP-N-acetylmuramoyl-L-alanine  (cytosol)
   Genes: murC or mpl

16. UDP-N-acetylmuramoyl-L-alanyl-D-glutamate synthetase, EC 6.3.2.9
   ATP + D-Glutamate + UDP-N-acetylmuramoyl-L-alanine -> ADP + H+ + Phosphate + UDP-N-acetylmuramoyl-L-alanyl-D-glutamate  (cytosol)
   Genes: murD

17. UDP-N-acetylmuramoyl-L-alanyl-D-glutamyl-meso-2,6-diaminopimelate synthetase, EC 6.3.2.13
   Meso-2,6-Diaminoheptanedioate + ATP + UDP-N-acetylmuramoyl-L-alanyl-D-glutamate -> ADP + H+ + Phosphate + UDP-N-acetylmuramoyl-L-alanyl-D-gamma-glutamyl-meso-2,6-diaminopimelate  (cytosol)
   Genes: murE

18. UDP-N-acetylmuramoyl-L-alanyl-D-glutamyl-meso-2,6-diaminopimeloyl-D-alanyl-D-alanine synthetase, EC 6.3.2.10
   D-Alanyl-D-alanine + ATP + UDP-N-acetylmuramoyl-L-alanyl-D-gamma-glutamyl-meso-2,6-diaminopimelate -> ADP + H+ + Phosphate + UDP-N-acetylmuramoyl-L-alanyl-D-glutamyl-meso-2,6-diaminopimeloyl-D-alanyl-D-alanine  (cytosol)
   Genes: murF

19. Phospho-N-acetylmuramoyl-pentapeptide-transferase (meso-2,6-diaminopimelate), EC 2.7.8.13
   Undecaprenyl phosphate + UDP-N-acetylmuramoyl-L-alanyl-D-glutamyl-meso-2,6-diaminopimeloyl-D-alanyl-D-alanine -> Undecaprenyl-diphospho-N-acetylmuramoyl-L-alanyl-D-glutamyl-meso-2,6-diaminopimeloyl-D-alanyl-D-alanine + UMP  (cytosol)
   Genes: mraY

20. UDP-N-acetylglucosamine-N-acetylmuramyl-(pentapeptide)pyrophosphoryl-undecaprenol N-acetylglucosamine transferase, EC 2.4.1.227
   UDP-N-acetyl-D-glucosamine + Undecaprenyl-diphospho-N-acetylmuramoyl-L-alanyl-D-glutamyl-meso-2,6-diaminopimeloyl-D-alanyl-D-alanine -> H+ + Undecaprenyl-diphospho-N-acetylmuramoyl-(N-acetylglucosamine)-L-ala-D-glu-meso-2,6-diaminopimeloyl-D-ala-D-ala + UDP  (cytosol)
   Genes: murG

21. UTP-glucose-1-phosphate uridylyltransferase (irreversible), EC 2.7.7.9, 2.7.7.64
   D-Glucose 1-phosphate + H+ + UTP -> Diphosphate + UDPglucose  (cytosol)
   Genes: galU

22. Glutamine-fructose-6-phosphate transaminase, EC 2.6.1.16
   D-Fructose 6-phosphate + L-Glutamine -> D-Glucosamine 6-phosphate + L-Glutamate  (cytosol)
   Genes: glmS

23. Phosphoglucosamine mutase, EC 5.4.2.10
   D-Glucosamine 1-phosphate <-> D-Glucosamine 6-phosphate  (cytosol)
   Genes: glmM or algC

24. Glutamate racemase, EC 5.1.1.3
   D-Glutamate <-> L-Glutamate  (cytosol)
   Genes: murI

25. Undecaprenyl-diphosphatase
   H2O + Undecaprenyl diphosphate -> H+ + Phosphate + Undecaprenyl phosphate  (cytosol)
   Genes: uppP

26. Undecaprenyl-diphosphatase (periplasm)
   H2O + Undecaprenyl diphosphate -> H+ + Phosphate + Undecaprenyl phosphate  (periplasm)
   Genes: uppP

27. D-alanine-D-alanine ligase (reversible), EC 6.3.2.4
   2 D-Alanine + ATP <-> ADP + D-Alanyl-D-alanine + H+ + Phosphate  (cytosol)
   Genes: ddlA or ddlB

28. 3-oxoacyl-[acyl-carrier-protein] reductase (n-C4:0), EC 1.1.1.100
   Acetoacetyl-ACP + H+ + NADPH <-> (3R)-3-Hydroxyacyl-[acyl-carrier protein] + NADP+  (cytosol)
   Genes: fabG

29. 3-hydroxyacyl-[acyl-carrier-protein] dehydratase (n-C4:0), EC 4.2.1.58
   (3R)-3-Hydroxyacyl-[acyl-carrier protein] -> But-2-enoyl-[acyl-carrier protein] + H2O  (cytosol)
   Genes: fabZ or fabA

30. Enoyl-[acyl-carrier-protein] reductase (NADPH) (n-C4:0), EC 2.3.1.86
   But-2-enoyl-[acyl-carrier protein] + H+ + NADPH -> Butyryl-ACP (n-C4:0ACP) + NADP+  (cytosol)

31. 3-oxoacyl-[acyl-carrier-protein] synthase (n-C6:0), EC 2.3.1.86
   Butyryl-ACP (n-C4:0ACP) + H+ + Malonyl-[acyl-carrier protein] -> 3-Oxohexanoyl-[acyl-carrier protein] + Acyl carrier protein + CO2  (cytosol)
   Genes: fabF or fabB or PP_3303

32. 3-oxoacyl-[acyl-carrier-protein] reductase (n-C6:0), EC 2.3.1.86, 2.3.1.-, 2.3.1.85, 1.1.1.100
   3-Oxohexanoyl-[acyl-carrier protein] + H+ + NADPH <-> (R)-3-Hydroxyhexanoyl-[acyl-carrier protein] + NADP+  (cytosol)
   Genes: fabG

33. 3-hydroxyacyl-[acyl-carrier-protein] dehydratase (n-C6:0), EC 2.3.1.85, 4.2.1.58, 2.3.1.86, 4.2.1.59, 2.3.1.-
   (R)-3-Hydroxyhexanoyl-[acyl-carrier protein] -> H2O + Trans-Hex-2-enoyl-[acyl-carrier protein]  (cytosol)
   Genes: fabA or fabZ

34. Enoyl-[acyl-carrier-protein] reductase (NADPH) (n-C6:0), EC 2.3.1.86
   H+ + NADPH + Trans-Hex-2-enoyl-[acyl-carrier protein] -> Hexanoyl-ACP (n-C6:0ACP) + NADP+  (cytosol)

35. 3-oxoacyl-[acyl-carrier-protein] synthase (n-C8:0), EC 2.3.1.86
   H+ + Hexanoyl-ACP (n-C6:0ACP) + Malonyl-[acyl-carrier protein] -> 3-Oxooctanoyl-[acyl-carrier protein] + Acyl carrier protein + CO2  (cytosol)
   Genes: fabF or fabB or PP_3303

36. 3-oxoacyl-[acyl-carrier-protein] reductase (n-C8:0), EC 2.3.1.86, 2.3.1.-, 2.3.1.85, 1.1.1.100
   3-Oxooctanoyl-[acyl-carrier protein] + H+ + NADPH <-> (R)-3-Hydroxyoctanoyl-[acyl-carrier protein] + NADP+  (cytosol)
   Genes: fabG

37. 3-hydroxyacyl-[acyl-carrier-protein] dehydratase (n-C8:0), EC 2.3.1.85, 4.2.1.58, 2.3.1.86, 4.2.1.61, 4.2.1.59, 2.3.1.-
   (R)-3-Hydroxyoctanoyl-[acyl-carrier protein] -> H2O + Trans-Oct-2-enoyl-[acyl-carrier protein]  (cytosol)
   Genes: fabZ or fabA

38. Enoyl-[acyl-carrier-protein] reductase (NADPH) (n-C8:0), EC 2.3.1.86
   H+ + NADPH + Trans-Oct-2-enoyl-[acyl-carrier protein] -> NADP+ + Octanoyl-ACP (n-C8:0ACP)  (cytosol)

39. 3-oxoacyl-[acyl-carrier-protein] synthase (n-C10:0), EC 2.3.1.86
   H+ + Malonyl-[acyl-carrier protein] + Octanoyl-ACP (n-C8:0ACP) -> 3-Oxodecanoyl-[acyl-carrier protein] + Acyl carrier protein + CO2  (cytosol)
   Genes: fabF or fabB or PP_3303

40. 3-oxoacyl-[acyl-carrier-protein] reductase (n-C10:0), EC 2.3.1.86, 2.3.1.-, 2.3.1.85, 1.1.1.100
   3-Oxodecanoyl-[acyl-carrier protein] + H+ + NADPH <-> (R)-3-Hydroxydecanoyl-[acyl-carrier protein] + NADP+  (cytosol)
   Genes: fabG

41. 3-hydroxyacyl-[acyl-carrier-protein] dehydratase (n-C10:0), EC 2.3.1.85, 4.2.1.58, 4.2.1.60, 2.3.1.86, 4.2.1.61, 4.2.1.59, 2.3.1.-
   (R)-3-Hydroxydecanoyl-[acyl-carrier protein] -> H2O + Trans-Dec-2-enoyl-[acyl-carrier protein]  (cytosol)
   Genes: fabZ or fabA

42. Trans-2-decenoyl-ACP isomerase
   Trans-Dec-2-enoyl-[acyl-carrier protein] <-> Cis-dec-3-enoyl-[acyl-carrier protein] (n-C10:1)  (cytosol)
   Genes: fabA

43. 3-oxoacyl-[acyl-carrier-protein] synthase (n-C12:1), EC 2.3.1.41
   Cis-dec-3-enoyl-[acyl-carrier protein] (n-C10:1) + H+ + Malonyl-[acyl-carrier protein] -> 3-oxo-cis-dodec-5-enoyl-[acyl-carrier protein] + Acyl carrier protein + CO2  (cytosol)
   Genes: fabB

44. 3-oxoacyl-[acyl-carrier-protein] reductase (n-C12:1), EC 1.1.1.100
   3-oxo-cis-dodec-5-enoyl-[acyl-carrier protein] + H+ + NADPH -> (R)-3-hydroxy-cis-dodec-5-enoyl-[acyl-carrier protein] + NADP+  (cytosol)
   Genes: fabG

45. 3-hydroxyacyl-[acyl-carrier-protein] dehydratase (n-C12:1), EC 4.2.1.61
   (R)-3-hydroxy-cis-dodec-5-enoyl-[acyl-carrier protein] -> H2O + Trans-3-cis-5-dodecenoyl-[acyl-carrier protein]  (cytosol)
   Genes: fabA or fabZ

46. Enoyl-[acyl-carrier-protein] reductase (NADPH) (n-C12:1), EC 1.3.1.10
   H+ + NADPH + Trans-3-cis-5-dodecenoyl-[acyl-carrier protein] -> Cis-dodec-5-enoyl-[acyl-carrier protein] (n-C12:1) + NADP+  (cytosol)

47. 3-oxoacyl-[acyl-carrier-protein] synthase (n-C14:1), EC 2.3.1.41
   Cis-dodec-5-enoyl-[acyl-carrier protein] (n-C12:1) + H+ + Malonyl-[acyl-carrier protein] -> 3-oxo-cis-myristol-7-eoyl-[acyl-carrier protein] + Acyl carrier protein + CO2  (cytosol)
   Genes: fabB

48. 3-oxoacyl-[acyl-carrier-protein] reductase (n-C14:1), EC 1.1.1.100
   3-oxo-cis-myristol-7-eoyl-[acyl-carrier protein] + H+ + NADPH -> (R)-3-hydroxy-cis-myristol-7-eoyl-[acyl-carrier protein] + NADP+  (cytosol)
   Genes: fabG

49. 3-hydroxyacyl-[acyl-carrier-protein] dehydratase (n-C14:1), EC 4.2.1.61
   (R)-3-hydroxy-cis-myristol-7-eoyl-[acyl-carrier protein] -> H2O + Trans-3-cis-7-myristoleoyl-[acyl-carrier protein]  (cytosol)
   Genes: fabA or fabZ

50. Enoyl-[acyl-carrier-protein] reductase (NADPH) (n-C14:1), EC 1.3.1.10
   H+ + NADPH + Trans-3-cis-7-myristoleoyl-[acyl-carrier protein] -> NADP+ + Cis-tetradec-7-enoyl-[acyl-carrier protein] (n-C14:1)  (cytosol)

51. 3-oxoacyl-[acyl-carrier-protein] synthase (n-C16:1), EC 2.3.1.41
   H+ + Malonyl-[acyl-carrier protein] + Cis-tetradec-7-enoyl-[acyl-carrier protein] (n-C14:1) -> 3-oxo-cis-palm-9-eoyl-[acyl-carrier protein] + Acyl carrier protein + CO2  (cytosol)
   Genes: fabB

52. 3-oxoacyl-[acyl-carrier-protein] reductase (n-C16:1), EC 1.1.1.100
   3-oxo-cis-palm-9-eoyl-[acyl-carrier protein] + H+ + NADPH -> (R)-3-hydroxy-cis-palm-9-eoyl-[acyl-carrier protein] + NADP+  (cytosol)
   Genes: fabG

53. 3-hydroxyacyl-[acyl-carrier-protein] dehydratase (n-C16:1), EC 4.2.1.61
   (R)-3-hydroxy-cis-palm-9-eoyl-[acyl-carrier protein] -> H2O + Trans-3-cis-9-palmitoleoyl-[acyl-carrier protein]  (cytosol)
   Genes: fabA or fabZ

54. Enoyl-[acyl-carrier-protein] reductase (NADPH) (n-C16:1), EC 1.3.1.10
   H+ + NADPH + Trans-3-cis-9-palmitoleoyl-[acyl-carrier protein] -> Cis-hexadec-9-enoyl-[acyl-carrier protein] (n-C16:1) + NADP+  (cytosol)

55. 3-oxoacyl-[acyl-carrier-protein] synthase (n-C18:1), EC 2.3.1.179
   H+ + Cis-hexadec-9-enoyl-[acyl-carrier protein] (n-C16:1) + Malonyl-[acyl-carrier protein] -> 3-oxo-cis-vacc-11-enoyl-[acyl-carrier protein] + Acyl carrier protein + CO2  (cytosol)
   Genes: fabB

56. 3-oxoacyl-[acyl-carrier-protein] reductase (n-C18:1), EC 1.1.1.100
   3-oxo-cis-vacc-11-enoyl-[acyl-carrier protein] + H+ + NADPH -> (R)-3-hydroxy-cis-vacc-11-enoyl-[acyl-carrier protein] + NADP+  (cytosol)
   Genes: fabG

57. 3-hydroxyacyl-[acyl-carrier-protein] dehydratase (n-C18:1), EC 4.2.1.61
   (R)-3-hydroxy-cis-vacc-11-enoyl-[acyl-carrier protein] -> H2O + Trans-3-cis-11-vacceoyl-[acyl-carrier protein]  (cytosol)
   Genes: fabZ or fabA

58. Enoyl-[acyl-carrier-protein] reductase (NADPH) (n-C18:1), EC 1.3.1.10
   H+ + NADPH + Trans-3-cis-11-vacceoyl-[acyl-carrier protein] -> NADP+ + Cis-octadec-11-enoyl-[acyl-carrier protein] (n-C18:1)  (cytosol)

59. Enoyl-[acyl-carrier-protein] reductase (NADPH) (n-C10:0), EC 2.3.1.86
   H+ + NADPH + Trans-Dec-2-enoyl-[acyl-carrier protein] -> Decanoyl-ACP (n-C10:0ACP) + NADP+  (cytosol)

60. 3-oxoacyl-[acyl-carrier-protein] synthase (n-C12:0), EC 2.3.1.86
   Decanoyl-ACP (n-C10:0ACP) + H+ + Malonyl-[acyl-carrier protein] -> 3-Oxododecanoyl-[acyl-carrier protein] + Acyl carrier protein + CO2  (cytosol)
   Genes: fabF or fabB or PP_3303

61. 3-oxoacyl-[acyl-carrier-protein] reductase (n-C12:0), EC 2.3.1.86, 2.3.1.-, 2.3.1.85, 1.1.1.100
   3-Oxododecanoyl-[acyl-carrier protein] + H+ + NADPH <-> (R)-3-Hydroxydodecanoyl-[acyl-carrier protein] + NADP+  (cytosol)
   Genes: fabG

62. 3-hydroxyacyl-[acyl-carrier-protein] dehydratase (n-C12:0), EC 2.3.1.85, 4.2.1.58, 4.2.1.60, 2.3.1.86, 4.2.1.61, 4.2.1.59, 2.3.1.-
   (R)-3-Hydroxydodecanoyl-[acyl-carrier protein] -> H2O + Trans-Dodec-2-enoyl-[acyl-carrier protein]  (cytosol)
   Genes: fabA or fabZ

63. Enoyl-[acyl-carrier-protein] reductase (NADPH) (n-C12:0), EC 2.3.1.86
   H+ + NADPH + Trans-Dodec-2-enoyl-[acyl-carrier protein] -> Dodecanoyl-ACP (n-C12:0ACP) + NADP+  (cytosol)

Genes: fabZ, fabA, glmU, galU, glmS, murI, mraY, glmM, algC, murE, murA, murG, murD, murC, mpl, murB, glcD, uppP, murF, ddlA, ddlB, fabG, fabF, fabB, PP_3303